One subsystem of SRR9274620.asm1 (Gibbons-Lab/2021_microbiome_course_data), a genome-scale metabolic model of an organism or community that the file does not name: 14 reactions and 10 genes.
The model file names no subsystems; reactions are grouped by the subsystem or pathway that their identifiers have in BiGG, VMH, KEGG or MetaCyc, so a group may be only a fragment of its pathway.

1. AAAN
   Acetaldehyde + Acetyl-CoA + H+ + Nicotinamide adenine dinucleotide - reduced ⇌ S-acetoin + Coenzyme A + Nicotinamide adenine dinucleotide  (cytosol)
   Genes: k141_34_397

2. Alcohol dehydrogenase (butanol) NADP depnedent, EC 1.1.1.-, 1.1.1.1, 1.1.1.188, 1.1.1.2, 1.1.1.21
   Butanol + Nicotinamide adenine dinucleotide phosphate → Butanal + H+ + Nicotinamide adenine dinucleotide phosphate - reduced  (cytosol)
   Genes: k141_37_634

3. Butanol synthase, EC 1.1.1.-
   Butanal + H+ + Nicotinamide adenine dinucleotide - reduced ⇌ 1-Butanol + Nicotinamide adenine dinucleotide  (cytosol)
   Genes: k141_2_12 or k141_32_112 or k141_34_443 or k141_37_634

4. Butanol synthase (NADPH), EC 1.1.1.-, 1.1.1.1, 1.1.1.188, 1.1.1.2, 1.1.1.21
   Butanal + H+ + Nicotinamide adenine dinucleotide phosphate - reduced → 1-Butanol + Nicotinamide adenine dinucleotide phosphate  (cytosol)
   Genes: k141_37_560 or k141_37_634

5. 3-HYDROXYBUTYRATE-DEHYDROGENASE-RXN, EC 1.1.1.30
   (R)-3-Hydroxybutanoate + Nicotinamide adenine dinucleotide ⇌ Acetoacetate + H+ + Nicotinamide adenine dinucleotide - reduced  (cytosol)
   Genes: k141_2_12 or k141_37_317

6. BNOCA
   Butanoyl-CoA + H+ + Nicotinamide adenine dinucleotide phosphate - reduced → Butanal + Coenzyme A + Nicotinamide adenine dinucleotide phosphate  (cytosol)
   Genes: k141_37_634

7. Butyryl-coA reductase (NADH), EC 1.2.1.10, 1.2.1.57, 1.2.1.87
   Butanoyl-CoA + H+ + Nicotinamide adenine dinucleotide - reduced → Butanal + Coenzyme A + Nicotinamide adenine dinucleotide  (cytosol)
   Genes: k141_37_634

8. R R  butanediol dehydrogenase, EC 1.1.1.4
   R R 2 3 Butanediol + Nicotinamide adenine dinucleotide ⇌ R Acetoin + H+ + Nicotinamide adenine dinucleotide - reduced  (cytosol)
   Genes: k141_37_636

9. Acetoin dehydrogenase, EC 1.1.1.303
   R Acetoin + Nicotinamide adenine dinucleotide → Diacetyl + H+ + Nicotinamide adenine dinucleotide - reduced  (cytosol)
   Genes: k141_2_12

10. ACTD_1
   Diacetyl + Nicotinamide adenine dinucleotide - reduced + H+ → R Acetoin + Nicotinamide adenine dinucleotide  (cytosol)

11. Acetoin dehydrogenase
   R Acetoin + Nicotinamide adenine dinucleotide phosphate → Diacetyl + H+ + Nicotinamide adenine dinucleotide phosphate - reduced  (cytosol)
   Genes: k141_2_12

12. Butyrate kinase, EC 2.7.2.7
   ATP + Butyrate (n-C4:0) ⇌ ADP + Butanoyl phosphate  (cytosol)

13. Phosphate butyryltransferase, EC 2.3.1.19
   Butanoyl-CoA + Phosphate ⇌ Butanoyl phosphate + Coenzyme A  (cytosol)
   Genes: k141_37_195

14. HCO3 equilibration reaction, EC 4.2.1.1
   CO2 + H2O ⇌ H+ + Bicarbonate  (cytosol)
   Genes: k141_32_31 (can also be spontaneous)

Genes: k141_34_397, k141_2_12, k141_37_634, k141_37_317, k141_37_636, k141_32_112, k141_34_443, k141_37_560, k141_32_31, k141_37_195

Subsystem: Butanoate metabolism